Pentose phosphate pathway;Carbon fixation in an organism or community that the file does not name
Subsystem of bigg_universe (cdanielmachado/carveme), a genome-scale metabolic model of an organism or community that the file does not name. It holds 4 reactions.
The model file names no subsystems; reactions are grouped by the subsystem or pathway that their identifiers have in BiGG, VMH, KEGG or MetaCyc, so a group may be only a fragment of its pathway.

1. Ribose-5-phosphate isomerase, EC 5.3.1.6
   Alpha-D-Ribose 5-phosphate <-> D-Ribulose 5-phosphate  (chloroplast)

2. D-Ribulose-5-Phosphate 3-Epimerase, EC 5.1.3.1
   D-Ribulose 5-phosphate <-> D-Xylulose 5-phosphate  (chloroplast)

3. Transketolase 1, EC 2.2.1.1
   Alpha-D-Ribose 5-phosphate + D-Xylulose 5-phosphate <-> Glyceraldehyde 3-phosphate + Sedoheptulose 7-phosphate  (chloroplast)

4. Transketolase 2, EC 2.2.1.1
   D-Erythrose 4-phosphate + D-Xylulose 5-phosphate <-> Beta-D-Fructose 6-phosphate + Glyceraldehyde 3-phosphate  (chloroplast)